One subsystem of iCN718 strain model 470.1575, a genome-scale metabolic model of Acinetobacter baumannii strain 470.1575: 15 reactions and 38 genes.

reaction | equation | compartment | EC | gene rule | PMID
Butanol synthase | Butanal C4H8O + H+ + NADH <=> 1-Butanol + NAD+ | cytosol | 1.1.1, 1.1.1.- | ABAYE0043 or ABAYE0109 or ABAYE0479 or ABAYE1356 or ABAYE2589 or ABAYE2607 or ABAYE2613 or ABAYE2618 or ABAYE2845 or ABAYE3187 or ABAYE3378 | -
Aminobutyraldehyde dehydrogenase | 4-Aminobutanal + H2O + NAD+ => 4-Aminobutanoate + 2 H+ + NADH | cytosol | 1.2.1.-, 1.2.1.19, 1.2.1.3 | ABAYE1028 or ABAYE1460 or ABAYE2837 | -
4-aminobutyrate transaminase | 4-Aminobutanoate + 2-Oxoglutarate <=> L-Glutamate + Succinic semialdehyde | cytosol | 2.6.1.19 | ABAYE0209 | -
Succinate-semialdehyde dehydrogenase (NAD) | H2O + NAD+ + Succinic semialdehyde => 2 H+ + NADH + Succinate | cytosol | 1.2.1.16, 1.2.1.24 | gabD or gabD | -
3-oxoacid CoA-transferase (Succinyl-CoA: acetoacetate) | Acetoacetate + Succinyl-CoA <=> Acetoacetyl-CoA + Succinate | cytosol | 2.8.3.5 | ABAYE1913 and ABAYE1914 | -
3-hydroxyacyl-CoA dehydrogenase (acetoacetyl-CoA) | Acetoacetyl-CoA + H+ + NADH <=> (S)-3-Hydroxybutanoyl-CoA + NAD+ | cytosol | 1.1.1.35 | ABAYE1411 or ABAYE2460 or ABAYE3470 | -
3-Hydroxybutanoyl-CoA:NADP+ oxidoreductase | Acetoacetyl-CoA + H+ + NADPH <=> (S)-3-Hydroxybutanoyl-CoA + NADP+ | cytosol | 1.1.1.157, 1.1.1.35 | ABAYE2368 | -
3 hydroxyacyl CoA dehydratase  3 hydroxybutanoyl CoA | (S)-3-Hydroxybutanoyl-CoA <=> (R)-3-Hydroxybutyryl-CoA | cytosol | - | ABAYE0628 or ABAYE3470 | -
Succinate-semialdehyde dehydrogenase (NADP) | H2O + NADP+ + Succinic semialdehyde => 2 H+ + NADPH + Succinate | cytosol | 1.2.1.16, 1.2.1.79 | gabD or gabD | -
3-HYDROXYBUTYRATE-DEHYDROGENASE-RXN | (R)-3-Hydroxybutanoate + NAD+ <=> Acetoacetate + H+ + NADH | cytosol | 1.1.1.30 | ABAYE1909 | -
R R  butanediol dehydrogenase | R R 2 3 Butanediol C4H10O2 + NAD+ <=> R Acetoin C4H8O2 + H+ + NADH | cytosol | 1.1.1.4 | ABAYE1943 | -
Acetoin dehydrogenase | R Acetoin C4H8O2 + NAD+ => Diacetyl C4H6O2 + H+ + NADH | cytosol | 1.1.1.303 | ABAYE1944 | -
Acetoin dehydrogenase | R Acetoin C4H8O2 + NADP+ => Diacetyl C4H6O2 + H+ + NADPH | cytosol | - | ABAYE1944 | -
Malate decarboxylating oxidoreductase (decarboxylating) | D-Malate + NAD+ => CO2 + NADH + Pyruvate | cytosol | 1.1.1.83 | ABAYE2964 | -
HMGL_2 | Hydroxymethylglutaryl CoA C27H39N7O20P3S => Acetoacetate + Acetyl-CoA + H+ | cytosol | - | ABAYE0482 or ABAYE0915 or ABAYE2065 or ABAYE2290 or ABAYE2369 or ABAYE2370 or ABAYE2628 or ABAYE2852 or ABAYE3186 or ABAYE3470 or ABAYE3763 or ABAYE3764 | -

Genes: ABAYE1411, ABAYE2460, ABAYE3470, ABAYE0043, ABAYE0109, ABAYE0479, ABAYE1356, ABAYE2589, ABAYE2607, ABAYE2613, ABAYE2618, ABAYE2845, ABAYE3187, ABAYE3378, gabD, ABAYE0209, ABAYE1028, ABAYE1460, ABAYE2837, ABAYE2368, ABAYE1909, ABAYE1943, ABAYE1944, ABAYE2964, ABAYE1913, ABAYE1914, ABAYE0628, ABAYE0482, ABAYE0915, ABAYE2065, ABAYE2290, ABAYE2369, ABAYE2370, ABAYE2628, ABAYE2852, ABAYE3186, ABAYE3763, ABAYE3764

Subsystem: Butanoate metabolism